Cornified envelope formation - Streptomyces sp. RPA4-5
KEGG pathway srpa04382
Organism: Streptomyces sp. RPA4-5 (Prokaryotes > Bacteria > Actinomycetota > Streptomyces)
Genes are placed on KEGG's reference pathway by orthology. The organism may not use every step.
Only part of this genome's gene assignments is listed here.
Class: Organismal Systems > Development and regeneration

Genes:
  HEP86_16660: histidine ammonia-lyase [K01745; EC 4.3.1.3]
  hutH (HEP86_25685): histidine ammonia-lyase [K01745; EC 4.3.1.3]
